One subsystem of AGORA2 Streptococcus agalactiae FSL S3 026, a genome-scale metabolic model of Streptococcus agalactiae FSL S3 026, version 2.01: 5 reactions and 4 genes.

- L-Glutamate 5-semialdehyde => 1-Pyrroline-5-carboxylate + Water + proton in the cytosol. L-Glutamate 5-Semialdehyde Dehydratase (Spontaneous), no gene assigned. Rhea 28237; KEGG R03314; MetaNetX MNXR99897.
- L-arginine + Glycine <=> guanidinoacetic acid + Ornithine in the cytosol. Glycine Amidinotransferase, Cytosolic (EC 2.1.4.1), encoded by SAG0012_RS0103010 or SAG0012_RS0105305 or fsa. MetaNetX MNXR100312.
- Carbamoyl phosphate + Ornithine <=> L-citrulline + proton + hydrogenphosphate in the cytosol. ornithine carbamoyltransferase (EC 2.1.3.3), encoded by 876138.3.2382_21.peg. MetaNetX MNXR51003.
- proton + Ornithine => Carbon dioxide + Putrescine in the cytosol. Ornithine Decarboxylase (EC 4.1.1.17), no gene assigned. Rhea 22967; KEGG R00670; MetaNetX MNXR102209.
- S-Adenosylmethioninamine + Putrescine => 5-Methylthioadenosine + proton + Spermidine in the cytosol. Spermidine Synthase (EC 2.5.1.16), no gene assigned. KEGG R01920; MetaNetX MNXR95860.

Subsystem: Urea cycle